One subsystem of iCHO3K_cho_generic (LewisLabUCSD/iCHO3K), a genome-scale metabolic model of an organism or community that the file does not name: 2173 reactions and 347 genes (part 3 of 13).

285. HMR 9614
   sodium [extracellular space] + dopaminium(1+) [extracellular space] => dopaminium(1+) [cytosol] + sodium [cytosol]
   Genes: 100774258

286. Resistance-Nodulation-Cell Division (RND) TCDB:2.A.60.1.14
   reduced glutathione [cytosol] + bicarbonate [cytosol] + dopaminium(1+) [extracellular space] <=> bicarbonate [extracellular space] + reduced glutathione [extracellular space] + dopaminium(1+) [cytosol]
   Genes: 100771780

287. Resistance-Nodulation-Cell Division (RND) TCDB:2.A.60.1.14
   bicarbonate [extracellular space] + dopaminium(1+) [cytosol] + glutathionyl-leuc4 [extracellular space] <=> bicarbonate [cytosol] + dopaminium(1+) [extracellular space] + glutathionyl-leuc4 [cytosol]
   Genes: 100771487

288. ATP-binding Cassette (ABC) TCDB:3.A.1.208.15
   atp c10h12n5o13p3 [cytosol] + h2o [cytosol] + glutathionyl-leuc4 [cytosol] => H+ [cytosol] + phosphate [cytosol] + adp c10h12n5o10p2 [cytosol] + glutathionyl-leuc4 [extracellular space]
   Genes: 100774121

289. Resistance-Nodulation-Cell Division (RND) TCDB:2.A.60.1.14
   bicarbonate [cytosol] + taurocholic acid c26h45no7s [extracellular space] + glutathionyl-leuc4 [cytosol] <=> bicarbonate [extracellular space] + taurocholic acid c26h45no7s [cytosol] + glutathionyl-leuc4 [extracellular space]
   Genes: 100771780

290. Resistance-Nodulation-Cell Division (RND) TCDB:2.A.60.1.14
   bicarbonate [cytosol] + taurochenodeoxycholate [extracellular space] + glutathionyl-leuc4 [cytosol] <=> bicarbonate [extracellular space] + taurochenodeoxycholate [cytosol] + glutathionyl-leuc4 [extracellular space]
   Genes: 100771780

291. Resistance-Nodulation-Cell Division (RND) TCDB:2.A.60.1.14
   bicarbonate [cytosol] + sulfochenodeoxycholate [extracellular space] + glutathionyl-leuc4 [cytosol] <=> bicarbonate [extracellular space] + sulfochenodeoxycholate [cytosol] + glutathionyl-leuc4 [extracellular space]
   Genes: 100771780

292. Resistance-Nodulation-Cell Division (RND) TCDB:2.A.60.1.14
   bicarbonate [cytosol] + bilirubin cytosol [extracellular space] + glutathionyl-leuc4 [cytosol] <=> bicarbonate [extracellular space] + bilirubin cytosol [cytosol] + glutathionyl-leuc4 [extracellular space]
   Genes: 100771780

293. Resistance-Nodulation-Cell Division (RND) TCDB:2.A.60.1.14
   bicarbonate [cytosol] + l-thyroxine [extracellular space] + glutathionyl-leuc4 [cytosol] <=> bicarbonate [extracellular space] + l-thyroxine [cytosol] + glutathionyl-leuc4 [extracellular space]
   Genes: 100771780

294. Resistance-Nodulation-Cell Division (RND) TCDB:2.A.60.1.14
   bicarbonate [cytosol] + triiodothyronine [extracellular space] + glutathionyl-leuc4 [cytosol] <=> bicarbonate [extracellular space] + triiodothyronine [cytosol] + glutathionyl-leuc4 [extracellular space]
   Genes: 100771780

295. Resistance-Nodulation-Cell Division (RND) TCDB:2.A.60.1.14
   bicarbonate [cytosol] + prostaglandin e2 [extracellular space] + glutathionyl-leuc4 [cytosol] <=> bicarbonate [extracellular space] + prostaglandin e2 [cytosol] + glutathionyl-leuc4 [extracellular space]
   Genes: 100771780

296. Resistance-Nodulation-Cell Division (RND) TCDB:2.A.60.1.5
   bicarbonate [cytosol] + arachidonic acid [extracellular space] + glutathionyl-leuc4 [cytosol] <=> bicarbonate [extracellular space] + arachidonic acid [cytosol] + glutathionyl-leuc4 [extracellular space]
   Genes: 100774298

297. Resistance-Nodulation-Cell Division (RND) TCDB:2.A.60.1.5
   bicarbonate [cytosol] + leukotriene c4 er [extracellular space] + glutathionyl-leuc4 [cytosol] <=> bicarbonate [extracellular space] + leukotriene c4 er [cytosol] + glutathionyl-leuc4 [extracellular space]
   Genes: 100774298

298. Resistance-Nodulation-Cell Division (RND) TCDB:2.A.60.1.5
   bicarbonate [cytosol] + estrone 3-sulfate [extracellular space] + glutathionyl-leuc4 [cytosol] <=> bicarbonate [extracellular space] + estrone 3-sulfate [cytosol] + glutathionyl-leuc4 [extracellular space]
   Genes: 100774298

299. Resistance-Nodulation-Cell Division (RND) TCDB:2.A.60.1.5
   bicarbonate [cytosol] + dehydroepiandrosterone sulfate [extracellular space] + glutathionyl-leuc4 [cytosol] <=> bicarbonate [extracellular space] + dehydroepiandrosterone sulfate [cytosol] + glutathionyl-leuc4 [extracellular space]
   Genes: 100774298

300. Resistance-Nodulation-Cell Division (RND) TCDB:2.A.60.1.5
   bicarbonate [cytosol] + leukotriene d4 er [extracellular space] + glutathionyl-leuc4 [cytosol] <=> bicarbonate [extracellular space] + leukotriene d4 er [cytosol] + glutathionyl-leuc4 [extracellular space]
   Genes: 100774298

301. Resistance-Nodulation-Cell Division (RND) TCDB:2.A.60.1.5
   bicarbonate [cytosol] + glutathionyl-leuc4 [cytosol] + w-hydroxyl arachidonic acid [extracellular space] <=> bicarbonate [extracellular space] + w-hydroxyl arachidonic acid [cytosol] + glutathionyl-leuc4 [extracellular space]
   Genes: 100774298

302. Resistance-Nodulation-Cell Division (RND) TCDB:2.A.60.1.5
   bicarbonate [cytosol] + leukotriene a4 cytosol [extracellular space] + glutathionyl-leuc4 [cytosol] <=> bicarbonate [extracellular space] + leukotriene a4 cytosol [cytosol] + glutathionyl-leuc4 [extracellular space]
   Genes: 100774298

303. Resistance-Nodulation-Cell Division (RND) TCDB:2.A.60.1.5
   bicarbonate [cytosol] + leukotriene b4(1-) [extracellular space] + glutathionyl-leuc4 [cytosol] <=> bicarbonate [extracellular space] + 5,12-dihydroxy-6,8,10,14-eicosatetraenoic acid [cytosol] + glutathionyl-leuc4 [extracellular space]
   Genes: 100774298

304. Resistance-Nodulation-Cell Division (RND) TCDB:2.A.60.1.5
   bicarbonate [cytosol] + leukotriene e4 cytosol [extracellular space] + glutathionyl-leuc4 [cytosol] <=> bicarbonate [extracellular space] + leukotriene e4 cytosol [cytosol] + glutathionyl-leuc4 [extracellular space]
   Genes: 100774298

305. Resistance-Nodulation-Cell Division (RND) TCDB:2.A.60.1.5
   bicarbonate [cytosol] + leukotriene f4 cytosol [extracellular space] + glutathionyl-leuc4 [cytosol] <=> bicarbonate [extracellular space] + leukotriene f4 cytosol [cytosol] + glutathionyl-leuc4 [extracellular space]
   Genes: 100774298

306. Resistance-Nodulation-Cell Division (RND) TCDB:2.A.60.1.14
   bicarbonate [cytosol] + bilirubin monoglucuronide [extracellular space] + glutathionyl-leuc4 [cytosol] <=> bicarbonate [extracellular space] + bilirubin monoglucuronide [cytosol] + glutathionyl-leuc4 [extracellular space]
   Genes: 100774298

307. Resistance-Nodulation-Cell Division (RND) TCDB:2.A.60.1.5
   bicarbonate [cytosol] + glutathionyl-leuc4 [cytosol] + prostaglandin a1(1-) [extracellular space] <=> bicarbonate [extracellular space] + glutathionyl-leuc4 [extracellular space] + prostaglandin a1(1-) [cytosol]
   Genes: 100774298

308. Resistance-Nodulation-Cell Division (RND) TCDB:2.A.60.1.5
   bicarbonate [cytosol] + prostaglandin a2 [extracellular space] + glutathionyl-leuc4 [cytosol] <=> bicarbonate [extracellular space] + prostaglandin a2 [cytosol] + glutathionyl-leuc4 [extracellular space]
   Genes: 100774298

309. Resistance-Nodulation-Cell Division (RND) TCDB:2.A.60.1.5
   bicarbonate [cytosol] + prostaglandin-b1 [extracellular space] + glutathionyl-leuc4 [cytosol] <=> bicarbonate [extracellular space] + prostaglandin-b1 [cytosol] + glutathionyl-leuc4 [extracellular space]
   Genes: 100774298

310. Resistance-Nodulation-Cell Division (RND) TCDB:2.A.60.1.5
   bicarbonate [cytosol] + prostaglandin-b2 [extracellular space] + glutathionyl-leuc4 [cytosol] <=> bicarbonate [extracellular space] + prostaglandin-b2 [cytosol] + glutathionyl-leuc4 [extracellular space]
   Genes: 100774298

311. Resistance-Nodulation-Cell Division (RND) TCDB:2.A.60.1.5
   bicarbonate [cytosol] + glutathionyl-leuc4 [cytosol] + prostaglandin c1(1-) [extracellular space] <=> bicarbonate [extracellular space] + glutathionyl-leuc4 [extracellular space] + prostaglandin c1(1-) [cytosol]
   Genes: 100774298

312. Resistance-Nodulation-Cell Division (RND) TCDB:2.A.60.1.5
   bicarbonate [cytosol] + prostaglandin c2 [extracellular space] + glutathionyl-leuc4 [cytosol] <=> bicarbonate [extracellular space] + prostaglandin c2 [cytosol] + glutathionyl-leuc4 [extracellular space]
   Genes: 100774298

313. Resistance-Nodulation-Cell Division (RND) TCDB:2.A.60.1.5
   bicarbonate [cytosol] + glutathionyl-leuc4 [cytosol] + prostaglandin-d1 [extracellular space] <=> bicarbonate [extracellular space] + glutathionyl-leuc4 [extracellular space] + prostaglandin-d1 [cytosol]
   Genes: 100774298

314. Resistance-Nodulation-Cell Division (RND) TCDB:2.A.60.1.5
   bicarbonate [cytosol] + prostaglandin d2 [extracellular space] + glutathionyl-leuc4 [cytosol] <=> bicarbonate [extracellular space] + prostaglandin d2 [cytosol] + glutathionyl-leuc4 [extracellular space]
   Genes: 100774298

315. Resistance-Nodulation-Cell Division (RND) TCDB:2.A.60.1.5
   bicarbonate [cytosol] + glutathionyl-leuc4 [cytosol] + prostaglandin-d3 [extracellular space] <=> bicarbonate [extracellular space] + glutathionyl-leuc4 [extracellular space] + prostaglandin-d3 [cytosol]
   Genes: 100774298

316. Resistance-Nodulation-Cell Division (RND) TCDB:2.A.60.1.5
   bicarbonate [cytosol] + prostaglandin e1 [extracellular space] + glutathionyl-leuc4 [cytosol] <=> bicarbonate [extracellular space] + prostaglandin e1 [cytosol] + glutathionyl-leuc4 [extracellular space]
   Genes: 100774298

317. Resistance-Nodulation-Cell Division (RND) TCDB:2.A.60.1.5
   bicarbonate [cytosol] + prostaglandin e3 [extracellular space] + glutathionyl-leuc4 [cytosol] <=> bicarbonate [extracellular space] + prostaglandin e3 [cytosol] + glutathionyl-leuc4 [extracellular space]
   Genes: 100774298

318. Resistance-Nodulation-Cell Division (RND) TCDB:2.A.60.1.5
   bicarbonate [cytosol] + glutathionyl-leuc4 [cytosol] + prostaglandin-f1alpha [extracellular space] <=> bicarbonate [extracellular space] + glutathionyl-leuc4 [extracellular space] + prostaglandin-f1alpha [cytosol]
   Genes: 100774298

319. Resistance-Nodulation-Cell Division (RND) TCDB:2.A.60.1.5
   bicarbonate [cytosol] + prostaglandin f2alpha [extracellular space] + glutathionyl-leuc4 [cytosol] <=> bicarbonate [extracellular space] + prostaglandin f2alpha [cytosol] + glutathionyl-leuc4 [extracellular space]
   Genes: 100774298

320. Resistance-Nodulation-Cell Division (RND) TCDB:2.A.60.1.5
   bicarbonate [cytosol] + glutathionyl-leuc4 [cytosol] + prostaglandin-f2beta [extracellular space] <=> bicarbonate [extracellular space] + glutathionyl-leuc4 [extracellular space] + prostaglandin-f2beta [cytosol]
   Genes: 100774298

321. Resistance-Nodulation-Cell Division (RND) TCDB:2.A.60.1.5
   bicarbonate [cytosol] + glutathionyl-leuc4 [cytosol] + prostaglandin-g2 [extracellular space] <=> bicarbonate [extracellular space] + glutathionyl-leuc4 [extracellular space] + prostaglandin-g2 [cytosol]
   Genes: 100774298

322. Resistance-Nodulation-Cell Division (RND) TCDB:2.A.60.1.5
   bicarbonate [cytosol] + prostaglandin h2 [extracellular space] + glutathionyl-leuc4 [cytosol] <=> bicarbonate [extracellular space] + prostaglandin h2 [cytosol] + glutathionyl-leuc4 [extracellular space]
   Genes: 100774298

323. Resistance-Nodulation-Cell Division (RND) TCDB:2.A.60.1.5
   bicarbonate [cytosol] + prostaglandin i2 [extracellular space] + glutathionyl-leuc4 [cytosol] <=> bicarbonate [extracellular space] + prostaglandin i2 [cytosol] + glutathionyl-leuc4 [extracellular space]
   Genes: 100774298

324. Resistance-Nodulation-Cell Division (RND) TCDB:2.A.60.1.14
   histamine extracellular [cytosol] + bicarbonate [extracellular space] + glutathionyl-leuc4 [extracellular space] <=> bicarbonate [cytosol] + histamine extracellular [extracellular space] + glutathionyl-leuc4 [cytosol]
   Genes: 100771487

325. Resistance-Nodulation-Cell Division (RND) TCDB:2.A.60.1.14
   bicarbonate [extracellular space] + norepinephrine [cytosol] + glutathionyl-leuc4 [extracellular space] <=> bicarbonate [cytosol] + norepinephrine [extracellular space] + glutathionyl-leuc4 [cytosol]
   Genes: 100771487

326. Resistance-Nodulation-Cell Division (RND) TCDB:2.A.60.1.14
   bicarbonate [extracellular space] + serotonin [cytosol] + glutathionyl-leuc4 [extracellular space] <=> bicarbonate [cytosol] + serotonin [extracellular space] + glutathionyl-leuc4 [cytosol]
   Genes: 100771487

327. Resistance-Nodulation-Cell Division (RND) TCDB:2.A.60.1.14
   bicarbonate [extracellular space] + acetylcholine [cytosol] + glutathionyl-leuc4 [extracellular space] <=> bicarbonate [cytosol] + acetylcholine [extracellular space] + glutathionyl-leuc4 [cytosol]
   Genes: 100771487

328. Resistance-Nodulation-Cell Division (RND) TCDB:2.A.60.1.14
   reduced glutathione [cytosol] + bicarbonate [cytosol] + acetylcholine [extracellular space] <=> bicarbonate [extracellular space] + reduced glutathione [extracellular space] + acetylcholine [cytosol]
   Genes: 100771780

329. Acetylcholine secretion via secretory vesicle (ATP driven)
   2 atp c10h12n5o13p3 [cytosol] + 2 h2o [cytosol] + 3 acetylcholine [cytosol] => 2 H+ [cytosol] + 2 phosphate [cytosol] + 2 adp c10h12n5o10p2 [cytosol] + 3 acetylcholine [extracellular space]
   Genes: 100770013

330. acetylcholine extracellular transport TCDB:2.A.1.19.1
   acetylcholine [extracellular space] <=> acetylcholine [cytosol]
   Genes: 100763203

331. Resistance-Nodulation-Cell Division (RND) TCDB:2.A.60.1.14
   bicarbonate [extracellular space] + acetylcholine [cytosol] + s-glutathionyl-2-4-dinitrobenzene [extracellular space] <=> bicarbonate [cytosol] + acetylcholine [extracellular space] + s-glutathionyl-2-4-dinitrobenzene [cytosol]
   Genes: 100771487

332. ATP-binding Cassette (ABC) TCDB:3.A.1.208.15
   atp c10h12n5o13p3 [cytosol] + h2o [cytosol] + s-glutathionyl-2-4-dinitrobenzene [cytosol] => H+ [cytosol] + phosphate [cytosol] + adp c10h12n5o10p2 [cytosol] + s-glutathionyl-2-4-dinitrobenzene [extracellular space]
   Genes: 100774121

333. Resistance-Nodulation-Cell Division (RND) TCDB:2.A.60.1.5
   bicarbonate [cytosol] + leukotriene a4 cytosol [extracellular space] + s-glutathionyl-2-4-dinitrobenzene [cytosol] <=> bicarbonate [extracellular space] + leukotriene a4 cytosol [cytosol] + s-glutathionyl-2-4-dinitrobenzene [extracellular space]
   Genes: 100774298

334. Resistance-Nodulation-Cell Division (RND) TCDB:2.A.60.1.5
   bicarbonate [cytosol] + leukotriene b4(1-) [extracellular space] + s-glutathionyl-2-4-dinitrobenzene [cytosol] <=> bicarbonate [extracellular space] + 5,12-dihydroxy-6,8,10,14-eicosatetraenoic acid [cytosol] + s-glutathionyl-2-4-dinitrobenzene [extracellular space]
   Genes: 100774298

335. Resistance-Nodulation-Cell Division (RND) TCDB:2.A.60.1.5
   bicarbonate [cytosol] + leukotriene e4 cytosol [extracellular space] + s-glutathionyl-2-4-dinitrobenzene [cytosol] <=> bicarbonate [extracellular space] + leukotriene e4 cytosol [cytosol] + s-glutathionyl-2-4-dinitrobenzene [extracellular space]
   Genes: 100774298

336. Resistance-Nodulation-Cell Division (RND) TCDB:2.A.60.1.5
   bicarbonate [cytosol] + leukotriene f4 cytosol [extracellular space] + s-glutathionyl-2-4-dinitrobenzene [cytosol] <=> bicarbonate [extracellular space] + leukotriene f4 cytosol [cytosol] + s-glutathionyl-2-4-dinitrobenzene [extracellular space]
   Genes: 100774298

337. Resistance-Nodulation-Cell Division (RND) TCDB:2.A.60.1.14
   bicarbonate [cytosol] + bilirubin monoglucuronide [extracellular space] + s-glutathionyl-2-4-dinitrobenzene [cytosol] <=> bicarbonate [extracellular space] + bilirubin monoglucuronide [cytosol] + s-glutathionyl-2-4-dinitrobenzene [extracellular space]
   Genes: 100774298

338. Resistance-Nodulation-Cell Division (RND) TCDB:2.A.60.1.5
   bicarbonate [cytosol] + s-glutathionyl-2-4-dinitrobenzene [cytosol] + prostaglandin a1(1-) [extracellular space] <=> bicarbonate [extracellular space] + s-glutathionyl-2-4-dinitrobenzene [extracellular space] + prostaglandin a1(1-) [cytosol]
   Genes: 100774298

339. Resistance-Nodulation-Cell Division (RND) TCDB:2.A.60.1.5
   bicarbonate [cytosol] + prostaglandin a2 [extracellular space] + s-glutathionyl-2-4-dinitrobenzene [cytosol] <=> bicarbonate [extracellular space] + prostaglandin a2 [cytosol] + s-glutathionyl-2-4-dinitrobenzene [extracellular space]
   Genes: 100774298

340. Resistance-Nodulation-Cell Division (RND) TCDB:2.A.60.1.5
   bicarbonate [cytosol] + prostaglandin-b1 [extracellular space] + s-glutathionyl-2-4-dinitrobenzene [cytosol] <=> bicarbonate [extracellular space] + prostaglandin-b1 [cytosol] + s-glutathionyl-2-4-dinitrobenzene [extracellular space]
   Genes: 100774298

341. Resistance-Nodulation-Cell Division (RND) TCDB:2.A.60.1.5
   bicarbonate [cytosol] + prostaglandin-b2 [extracellular space] + s-glutathionyl-2-4-dinitrobenzene [cytosol] <=> bicarbonate [extracellular space] + prostaglandin-b2 [cytosol] + s-glutathionyl-2-4-dinitrobenzene [extracellular space]
   Genes: 100774298

342. Resistance-Nodulation-Cell Division (RND) TCDB:2.A.60.1.5
   bicarbonate [cytosol] + s-glutathionyl-2-4-dinitrobenzene [cytosol] + prostaglandin c1(1-) [extracellular space] <=> bicarbonate [extracellular space] + s-glutathionyl-2-4-dinitrobenzene [extracellular space] + prostaglandin c1(1-) [cytosol]
   Genes: 100774298

343. Resistance-Nodulation-Cell Division (RND) TCDB:2.A.60.1.5
   bicarbonate [cytosol] + prostaglandin c2 [extracellular space] + s-glutathionyl-2-4-dinitrobenzene [cytosol] <=> bicarbonate [extracellular space] + prostaglandin c2 [cytosol] + s-glutathionyl-2-4-dinitrobenzene [extracellular space]
   Genes: 100774298

344. Resistance-Nodulation-Cell Division (RND) TCDB:2.A.60.1.5
   bicarbonate [cytosol] + s-glutathionyl-2-4-dinitrobenzene [cytosol] + prostaglandin-d1 [extracellular space] <=> bicarbonate [extracellular space] + s-glutathionyl-2-4-dinitrobenzene [extracellular space] + prostaglandin-d1 [cytosol]
   Genes: 100774298

345. Resistance-Nodulation-Cell Division (RND) TCDB:2.A.60.1.5
   bicarbonate [cytosol] + prostaglandin d2 [extracellular space] + s-glutathionyl-2-4-dinitrobenzene [cytosol] <=> bicarbonate [extracellular space] + prostaglandin d2 [cytosol] + s-glutathionyl-2-4-dinitrobenzene [extracellular space]
   Genes: 100774298

346. Resistance-Nodulation-Cell Division (RND) TCDB:2.A.60.1.5
   bicarbonate [cytosol] + s-glutathionyl-2-4-dinitrobenzene [cytosol] + prostaglandin-d3 [extracellular space] <=> bicarbonate [extracellular space] + s-glutathionyl-2-4-dinitrobenzene [extracellular space] + prostaglandin-d3 [cytosol]
   Genes: 100774298

347. Resistance-Nodulation-Cell Division (RND) TCDB:2.A.60.1.5
   bicarbonate [cytosol] + prostaglandin e1 [extracellular space] + s-glutathionyl-2-4-dinitrobenzene [cytosol] <=> bicarbonate [extracellular space] + prostaglandin e1 [cytosol] + s-glutathionyl-2-4-dinitrobenzene [extracellular space]
   Genes: 100774298

348. Resistance-Nodulation-Cell Division (RND) TCDB:2.A.60.1.5
   bicarbonate [cytosol] + prostaglandin e3 [extracellular space] + s-glutathionyl-2-4-dinitrobenzene [cytosol] <=> bicarbonate [extracellular space] + prostaglandin e3 [cytosol] + s-glutathionyl-2-4-dinitrobenzene [extracellular space]
   Genes: 100774298

349. Resistance-Nodulation-Cell Division (RND) TCDB:2.A.60.1.5
   bicarbonate [cytosol] + s-glutathionyl-2-4-dinitrobenzene [cytosol] + prostaglandin-f1alpha [extracellular space] <=> bicarbonate [extracellular space] + s-glutathionyl-2-4-dinitrobenzene [extracellular space] + prostaglandin-f1alpha [cytosol]
   Genes: 100774298

350. Resistance-Nodulation-Cell Division (RND) TCDB:2.A.60.1.5
   bicarbonate [cytosol] + prostaglandin f2alpha [extracellular space] + s-glutathionyl-2-4-dinitrobenzene [cytosol] <=> bicarbonate [extracellular space] + prostaglandin f2alpha [cytosol] + s-glutathionyl-2-4-dinitrobenzene [extracellular space]
   Genes: 100774298

351. Resistance-Nodulation-Cell Division (RND) TCDB:2.A.60.1.5
   bicarbonate [cytosol] + s-glutathionyl-2-4-dinitrobenzene [cytosol] + prostaglandin-f2beta [extracellular space] <=> bicarbonate [extracellular space] + s-glutathionyl-2-4-dinitrobenzene [extracellular space] + prostaglandin-f2beta [cytosol]
   Genes: 100774298

352. Resistance-Nodulation-Cell Division (RND) TCDB:2.A.60.1.5
   bicarbonate [cytosol] + s-glutathionyl-2-4-dinitrobenzene [cytosol] + prostaglandin-g2 [extracellular space] <=> bicarbonate [extracellular space] + s-glutathionyl-2-4-dinitrobenzene [extracellular space] + prostaglandin-g2 [cytosol]
   Genes: 100774298

353. Resistance-Nodulation-Cell Division (RND) TCDB:2.A.60.1.5
   bicarbonate [cytosol] + prostaglandin h2 [extracellular space] + s-glutathionyl-2-4-dinitrobenzene [cytosol] <=> bicarbonate [extracellular space] + prostaglandin h2 [cytosol] + s-glutathionyl-2-4-dinitrobenzene [extracellular space]
   Genes: 100774298

354. Resistance-Nodulation-Cell Division (RND) TCDB:2.A.60.1.5
   bicarbonate [cytosol] + prostaglandin i2 [extracellular space] + s-glutathionyl-2-4-dinitrobenzene [cytosol] <=> bicarbonate [extracellular space] + prostaglandin i2 [cytosol] + s-glutathionyl-2-4-dinitrobenzene [extracellular space]
   Genes: 100774298

355. Resistance-Nodulation-Cell Division (RND) TCDB:2.A.60.1.14
   histamine extracellular [cytosol] + bicarbonate [extracellular space] + s-glutathionyl-2-4-dinitrobenzene [extracellular space] <=> bicarbonate [cytosol] + histamine extracellular [extracellular space] + s-glutathionyl-2-4-dinitrobenzene [cytosol]
   Genes: 100771487

356. Resistance-Nodulation-Cell Division (RND) TCDB:2.A.60.1.14
   bicarbonate [extracellular space] + norepinephrine [cytosol] + s-glutathionyl-2-4-dinitrobenzene [extracellular space] <=> bicarbonate [cytosol] + norepinephrine [extracellular space] + s-glutathionyl-2-4-dinitrobenzene [cytosol]
   Genes: 100771487

357. Resistance-Nodulation-Cell Division (RND) TCDB:2.A.60.1.14
   bicarbonate [extracellular space] + serotonin [cytosol] + s-glutathionyl-2-4-dinitrobenzene [extracellular space] <=> bicarbonate [cytosol] + serotonin [extracellular space] + s-glutathionyl-2-4-dinitrobenzene [cytosol]
   Genes: 100771487

358. Resistance-Nodulation-Cell Division (RND) TCDB:2.A.60.1.14
   bicarbonate [extracellular space] + dopaminium(1+) [cytosol] + s-glutathionyl-2-4-dinitrobenzene [extracellular space] <=> bicarbonate [cytosol] + dopaminium(1+) [extracellular space] + s-glutathionyl-2-4-dinitrobenzene [cytosol]
   Genes: 100771487

359. bilirubin monoglucuronide transport via bicarbonate countertransport
   bicarbonate [cytosol] + bilirubin monoglucuronide [extracellular space] <=> bicarbonate [extracellular space] + bilirubin monoglucuronide [cytosol]
   Genes: 100774298

360. ATP-binding Cassette (ABC) TCDB:3.A.1.208.2
   atp c10h12n5o13p3 [cytosol] + h2o [cytosol] + bilirubin monoglucuronide [cytosol] => H+ [cytosol] + phosphate [cytosol] + adp c10h12n5o10p2 [cytosol] + bilirubin monoglucuronide [extracellular space]
   Genes: 100689220 or 100689208

361. Glycoside-Pentoside-Hexuronide (GPH):Cation Symporter TCDB:2.A.28.1.1
   2 sodium [extracellular space] + bilirubin monoglucuronide [extracellular space] => 2 sodium [cytosol] + bilirubin monoglucuronide [cytosol]

362. Resistance-Nodulation-Cell Division (RND) TCDB:2.A.60.1.5
   reduced glutathione [cytosol] + bicarbonate [cytosol] + bilirubin monoglucuronide [extracellular space] <=> bicarbonate [extracellular space] + reduced glutathione [extracellular space] + bilirubin monoglucuronide [cytosol]
   Genes: 100774298

363. Organic anion transporter 5 Utilized transport
   bilirubin monoglucuronide [extracellular space] <=> bilirubin monoglucuronide [cytosol]
   Genes: 100758921

364. Resistance-Nodulation-Cell Division (RND) TCDB:2.A.60.1.14
   reduced glutathione [cytosol] + bicarbonate [cytosol] + cholate c [extracellular space] <=> bicarbonate [extracellular space] + reduced glutathione [extracellular space] + cholate c [cytosol]
   Genes: 100771780

365. cholate transport via bicarbonate countertransport
   bicarbonate [cytosol] + cholate c [extracellular space] <=> bicarbonate [extracellular space] + cholate c [cytosol]
   Genes: 100771487 or 100774298 or 100771780

366. ABC bile acid transporter
   atp c10h12n5o13p3 [cytosol] + h2o [cytosol] + cholate c [cytosol] => H+ [cytosol] + phosphate [cytosol] + adp c10h12n5o10p2 [cytosol] + cholate c [extracellular space]
   Genes: 100767558 or 100762480

367. cholate transport via sodium cotransport
   2 sodium [extracellular space] + cholate c [extracellular space] => 2 sodium [cytosol] + cholate c [cytosol]
   Genes: 100756998 or 100689396

368. bilirubin transport via bicarbonate countertransport
   bicarbonate [cytosol] + bilirubin cytosol [extracellular space] <=> bicarbonate [extracellular space] + bilirubin cytosol [cytosol]
   Genes: 100774298

369. Resistance-Nodulation-Cell Division (RND) TCDB:2.A.60.1.14
   reduced glutathione [cytosol] + bicarbonate [cytosol] + bilirubin cytosol [extracellular space] <=> bicarbonate [extracellular space] + bilirubin cytosol [cytosol] + reduced glutathione [extracellular space]
   Genes: 100771780

370. Resistance-Nodulation-Cell Division (RND) TCDB:2.A.60.1.14
   reduced glutathione [cytosol] + bicarbonate [cytosol] + glycocholate [extracellular space] <=> bicarbonate [extracellular space] + reduced glutathione [extracellular space] + glycocholate [cytosol]
   Genes: 100771780

371. glycocholate transport via bicarbonate countertransport
   bicarbonate [cytosol] + glycocholate [extracellular space] <=> bicarbonate [extracellular space] + glycocholate [cytosol]
   Genes: 100771487 or 100774298 or 100771780

372. Na(+)/bile acid cotransporter, Active transport
   lepidimoide [extracellular space] + glycocholate [extracellular space] <=> lepidimoide [cytosol] + glycocholate [cytosol]

373. ABC bile acid transporter
   atp c10h12n5o13p3 [cytosol] + h2o [cytosol] + glycocholate [cytosol] => H+ [cytosol] + phosphate [cytosol] + adp c10h12n5o10p2 [cytosol] + glycocholate [extracellular space]
   Genes: 100767558 or 100762480

374. glycocholate transport via sodium cotransport
   2 sodium [extracellular space] + glycocholate [extracellular space] => 2 sodium [cytosol] + glycocholate [cytosol]
   Genes: 100756998 or 100689396

375. bile acid intracellular transport
   glycocholate [extracellular space] <=> glycocholate [cytosol]
   Genes: 100753765 and 100751085

376. Na(+)/bile acid cotransporter Active transport
   glycocholate [extracellular space] + lepidimoide [extracellular space] <=> glycocholate [cytosol] + lepidimoide [cytosol]
   Genes: 100756998

377. Active transport
   chenodeoxyglycocholate [extracellular space] + lepidimoide [extracellular space] <=> chenodeoxyglycocholate [cytosol] + lepidimoide [cytosol]

378. Active transport
   chenodeoxyglycocholate [extracellular space] + lepidimoide [extracellular space] <=> chenodeoxyglycocholate [cytosol] + lepidimoide [cytosol]

379. bile acid intracellular transport
   chenodeoxyglycocholate [extracellular space] <=> chenodeoxyglycocholate [cytosol]

380. ATP-binding Cassette (ABC) TCDB:3.A.1.201.2
   atp c10h12n5o13p3 [cytosol] + h2o [cytosol] + chenodeoxyglycocholate [cytosol] => H+ [cytosol] + phosphate [cytosol] + adp c10h12n5o10p2 [cytosol] + chenodeoxyglycocholate [extracellular space]
   Genes: 100762480

381. Glycoside-Pentoside-Hexuronide (GPH):Cation Symporter TCDB:2.A.28.1.1
   2 sodium [extracellular space] + chenodeoxyglycocholate [extracellular space] => 2 sodium [cytosol] + chenodeoxyglycocholate [cytosol]
   Genes: 100756998

382. Glycoside-Pentoside-Hexuronide (Gph):Cation Symporter Tcdb:2.A.28.1.1
   sodium [extracellular space] + glycocholate [extracellular space] => sodium [cytosol] + glycocholate [cytosol]
   Genes: 100756998

383. Cholic acid 3-sulfate transport via bicarbonate countertransport
   bicarbonate [cytosol] + cholic acid 3-sulfate [extracellular space] <=> bicarbonate [extracellular space] + cholic acid 3-sulfate [cytosol]
   Genes: 100774298

384. Cholic acid 3-sulfate ABC bile acid transporter
   atp c10h12n5o13p3 [cytosol] + h2o [cytosol] + cholic acid 3-sulfate [cytosol] => H+ [cytosol] + phosphate [cytosol] + adp c10h12n5o10p2 [cytosol] + cholic acid 3-sulfate [extracellular space]
   Genes: 100767558 or 100766754 or 100689220 or 100761503

385. Coprostanol transport via bicarbonate countertransport
   bicarbonate [cytosol] + coprostanol [extracellular space] <=> bicarbonate [extracellular space] + coprostanol [cytosol]
   Genes: 100774298 or (100751085 and 100753765)

386. Coprostanol ABC bile acid transporter
   atp c10h12n5o13p3 [cytosol] + h2o [cytosol] + coprostanol [cytosol] => H+ [cytosol] + phosphate [cytosol] + adp c10h12n5o10p2 [cytosol] + coprostanol [extracellular space]
   Genes: 100767558 or 100762480 or 100689220 or 100766754

387. Coprostanol transport via sodium cotransport
   2 sodium [extracellular space] + coprostanol [extracellular space] => 2 sodium [cytosol] + coprostanol [cytosol]
   Genes: 100756998 or 100689396

388. Deoxycholic acid 3-sulfate transport via bicarbonate countertransport
   bicarbonate [cytosol] + deoxycholic acid 3-sulfate [extracellular space] <=> bicarbonate [extracellular space] + deoxycholic acid 3-sulfate [cytosol]
   Genes: 100774298

389. Deoxycholic acid 3-sulfate ABC bile acid transporter
   atp c10h12n5o13p3 [cytosol] + h2o [cytosol] + deoxycholic acid 3-sulfate [cytosol] => H+ [cytosol] + phosphate [cytosol] + adp c10h12n5o10p2 [cytosol] + deoxycholic acid 3-sulfate [extracellular space]
   Genes: 100767558 or 100766754 or 100689220 or 100761503

390. dehydroepiandrosterone sulfate transport via bicarbonate countertransport
   bicarbonate [cytosol] + dehydroepiandrosterone sulfate [extracellular space] <=> bicarbonate [extracellular space] + dehydroepiandrosterone sulfate [cytosol]
   Genes: 100771487 or 100763633 or 100774298 or 100771780

391. Dheas Transport by ABCa11
   atp c10h12n5o13p3 [cytosol] + h2o [cytosol] + dehydroepiandrosterone sulfate [cytosol] => H+ [cytosol] + phosphate [cytosol] + adp c10h12n5o10p2 [cytosol] + dehydroepiandrosterone sulfate [extracellular space]

392. Organic anion transporter 5 Utilized transport
   dehydroepiandrosterone sulfate [extracellular space] <=> dehydroepiandrosterone sulfate [cytosol]
   Genes: 100758921

393. dheas intracellular transport
   dehydroepiandrosterone sulfate [endoplasmic reticulum] <=> dehydroepiandrosterone sulfate [cytosol]

394. estradiol glucuronide transport via bicarbonate countertransport
   bicarbonate [cytosol] + 17beta-estradiol 3-glucosiduronic acid [extracellular space] <=> bicarbonate [extracellular space] + 17beta-estradiol 3-glucosiduronic acid [cytosol]
   Genes: 100774298 or 100756146 or 100772065

395. 17-beta-D-glucuronide transport (ATP-dependent)
   atp c10h12n5o13p3 [cytosol] + h2o [cytosol] + 17beta-estradiol 3-glucosiduronic acid [cytosol] => H+ [cytosol] + phosphate [cytosol] + adp c10h12n5o10p2 [cytosol] + 17beta-estradiol 3-glucosiduronic acid [extracellular space]
   Genes: 100766754 or 100689208 or 100689220 or 100767558

396. 17Beta-Estradiol 3-Glucosiduronic Acid Transport by ABCa8
   atp c10h12n5o13p3 [cytosol] + h2o [cytosol] + 17beta-estradiol 3-glucosiduronic acid [extracellular space] => H+ [cytosol] + phosphate [cytosol] + adp c10h12n5o10p2 [cytosol] + 17beta-estradiol 3-glucosiduronic acid [cytosol]
   Genes: 100773221

397. estrone 3-sulfate transport via bicarbonate countertransport
   bicarbonate [cytosol] + estrone 3-sulfate [extracellular space] <=> bicarbonate [extracellular space] + estrone 3-sulfate [cytosol]
   Genes: 100771487 or 100774298 or 100771780 or 100759262 or 100763633 or 100772065 or 100760145 or 100756146

398. Estrone sulfate compound transport
   atp c10h12n5o13p3 [cytosol] + h2o [cytosol] + estrone 3-sulfate [cytosol] => H+ [cytosol] + phosphate [cytosol] + adp c10h12n5o10p2 [cytosol] + estrone 3-sulfate [extracellular space]
   Genes: 100773221

399. estrone-3-sulfate transport via sodium cotransport
   2 sodium [extracellular space] + estrone 3-sulfate [extracellular space] => 2 sodium [cytosol] + estrone 3-sulfate [cytosol]
   Genes: 100756998

400. Organic anion transporter 5 Utilized transport
   estrone 3-sulfate [extracellular space] <=> estrone 3-sulfate [cytosol]
   Genes: 100758921

401. Estrone-Sulphate Transport by ABCa8
   atp c10h12n5o13p3 [cytosol] + h2o [cytosol] + estrone 3-sulfate [extracellular space] => H+ [cytosol] + phosphate [cytosol] + adp c10h12n5o10p2 [cytosol] + estrone 3-sulfate [cytosol]
   Genes: 100773221

402. Folate Transport by OATP
   bicarbonate [cytosol] + folate [extracellular space] <=> bicarbonate [extracellular space] + folate [cytosol]
   Genes: 100774298 or 100771780

403. Folate Transport by Oats
   sulfate [cytosol] + folate [extracellular space] <=> sulfate [extracellular space] + folate [cytosol]
   Genes: 100757046 or 100756399 or 100769171

404. Transport of 5-Hydroxyindoleacetate
   sulfate [cytosol] + 5-hydroxyindoleacetate [extracellular space] <=> 5-hydroxyindoleacetate [cytosol] + sulfate [extracellular space]
   Genes: 100754706

405. HMR_9590
   2 H+ [extracellular space] + sulfate [extracellular space] => 2 H+ [cytosol] + sulfate [cytosol]
   Genes: 103159861 or 100762932

406. Transport of Quinolinic Acid
   sulfate [cytosol] + quinolinic acid [extracellular space] <=> quinolinic acid [cytosol] + sulfate [extracellular space]
   Genes: 100755815

407. sulfate transport via bicarbonate countertransport
   2 bicarbonate [cytosol] + sulfate [extracellular space] => sulfate [cytosol] + 2 bicarbonate [extracellular space]
   Genes: 100767475 or 100756633 or 100762932 or 100764091 or 100757714 or 103159861 or 100757051 or 100760402

408. Glycocholic acid 3-sulfate transport via bicarbonate countertransport
   bicarbonate [cytosol] + glycocholic acid 3-sulfate [extracellular space] <=> bicarbonate [extracellular space] + glycocholic acid 3-sulfate [cytosol]
   Genes: 100774298

409. Glycocholic acid 3-sulfate ABC bile acid transporter
   atp c10h12n5o13p3 [cytosol] + h2o [cytosol] + glycocholic acid 3-sulfate [cytosol] => H+ [cytosol] + phosphate [cytosol] + adp c10h12n5o10p2 [cytosol] + glycocholic acid 3-sulfate [extracellular space]
   Genes: 100767558 or 100766754 or 100689220 or 100761503

410. Glycochenodeoxycholic acid 3-sulfate via bicarbonate countertransport
   bicarbonate [cytosol] + glycochenodeoxycholic acid 3-sulfate [extracellular space] <=> bicarbonate [extracellular space] + glycochenodeoxycholic acid 3-sulfate [cytosol]
   Genes: 100774298

411. Glycochenodeoxycholic acid 3-sulfate ABC bile acid transporter
   atp c10h12n5o13p3 [cytosol] + h2o [cytosol] + glycochenodeoxycholic acid 3-sulfate [cytosol] => H+ [cytosol] + phosphate [cytosol] + adp c10h12n5o10p2 [cytosol] + glycochenodeoxycholic acid 3-sulfate [extracellular space]
   Genes: 100767558 or 100766754 or 100689220 or 100761503

412. Glycodeoxycholic acid 3-sulfate via bicarbonate countertransport
   bicarbonate [cytosol] + glycodeoxycholic acid 3-sulfate [extracellular space] <=> bicarbonate [extracellular space] + glycodeoxycholic acid 3-sulfate [cytosol]
   Genes: 100774298

413. Glycodeoxycholic acid 3-sulfate ABC bile acid transporter
   atp c10h12n5o13p3 [cytosol] + h2o [cytosol] + glycodeoxycholic acid 3-sulfate [cytosol] => H+ [cytosol] + phosphate [cytosol] + adp c10h12n5o10p2 [cytosol] + glycodeoxycholic acid 3-sulfate [extracellular space]
   Genes: 100767558 or 100766754 or 100689220 or 100761503

414. Glycoursodeoxycholic acid 3-sulfate via bicarbonate countertransport
   bicarbonate [cytosol] + glycoursodeoxycholic acid 3-sulfate [extracellular space] <=> bicarbonate [extracellular space] + glycoursodeoxycholic acid 3-sulfate [cytosol]
   Genes: 100774298

415. Glycoursodeoxycholic acid 3-sulfate ABC bile acid transporter
   atp c10h12n5o13p3 [cytosol] + h2o [cytosol] + glycoursodeoxycholic acid 3-sulfate [cytosol] => H+ [cytosol] + phosphate [cytosol] + adp c10h12n5o10p2 [cytosol] + glycoursodeoxycholic acid 3-sulfate [extracellular space]
   Genes: 100767558 or 100766754 or 100689220 or 100761503

416. Chenodeoxycholic acid 3-sulfate transport via bicarbonate countertransport
   bicarbonate [cytosol] + sulfochenodeoxycholate [extracellular space] <=> bicarbonate [extracellular space] + sulfochenodeoxycholate [cytosol]
   Genes: 100774298

417. Transport of Bile Acid, Sulfochenodeoxycholate, Active Transport
   atp c10h12n5o13p3 [cytosol] + h2o [cytosol] + sulfochenodeoxycholate [cytosol] => H+ [cytosol] + phosphate [cytosol] + adp c10h12n5o10p2 [cytosol] + sulfochenodeoxycholate [extracellular space]
   Genes: 100767558 or 100766754 or 100689220 or 100761503

Subsystem: TRANSPORT, EXTRACELLULAR